One subsystem of Model Exported from COBRA Toolbox (sybirg/S12_gem), a genome-scale metabolic model of an organism or community that the file does not name: 4 reactions and 3 genes.

- 2-hydroxy-4-oxobutane-1,2,4-tricarboxylate <=> oxaloacetate + pyruvate in the unknownCompartment1. 4-oxalocitramalate aldolase;4-carboxy-4-hydroxy-2-oxoadipate aldolase, encoded by RPPX_RS21615.
- oxaloacetate + H+ => CO2 + pyruvate in the unknownCompartment1. oxaloacetate beta-decarboxylase;oxaloacetate decarboxylase, encoded by RPPX_RS21615.
- 2-pyrone-4,6-dicarboxylate + H2O => (1E)-4-oxobut-1-ene-1,2,4-tricarboxylate + H+ in the unknownCompartment1. 2-pyrone-4,6-dicarboxylate hydrolase, encoded by RPPX_RS15925.
- (1E)-4-oxobut-1-ene-1,2,4-tricarboxylate <=> (1E,3E)-4-hydroxybuta-1,3-diene-1,2,4-tricarboxylate in the unknownCompartment1. 4-oxalomesaconate tautomerase, encoded by RPPX_RS17625.

Subsystem: methylgallate degradation